Pathway: Microbial metabolism in diverse environments - Aerococcus sanguinicola
KEGG pathway asan01120
Organism: Aerococcus sanguinicola (Prokaryotes > Bacteria > Bacilli > Aerococcus)
Genes are placed on KEGG's reference pathway by orthology. The organism may not use every step.
Class: Pathway map

Pentose phosphate pathway, non-oxidative phase, fructose-6P => ribose-5P (module M00007, complete in this genome):
1) D-Fructose 6-phosphate + D-Glyceraldehyde 3-phosphate <=> D-Erythrose 4-phosphate + D-Xylulose 5-phosphate (R01067, EC 2.2.1.1). Catalysed by transketolase: AWM72_03530.
2) D-Erythrose 4-phosphate + D-Fructose 6-phosphate <=> Sedoheptulose 7-phosphate + D-Glyceraldehyde 3-phosphate. Sedoheptulose 7-phosphate + D-Glyceraldehyde 3-phosphate <=> D-Erythrose 4-phosphate + D-Fructose 6-phosphate (R08575, EC 2.2.1.2). Catalysed by transaldolase: AWM72_00455.
3) Sedoheptulose 7-phosphate + D-Glyceraldehyde 3-phosphate <=> D-Ribose 5-phosphate + D-Xylulose 5-phosphate (R01641, EC 2.2.1.1). Catalysed by transketolase: AWM72_03530.
4) D-Xylulose 5-phosphate <=> D-Ribulose 5-phosphate. D-Ribulose 5-phosphate <=> D-Xylulose 5-phosphate (R01529, EC 5.1.3.1). Catalysed by ribulose-phosphate 3-epimerase: AWM72_01825.
5) D-Ribulose 5-phosphate <=> D-Ribose 5-phosphate. D-Ribose 5-phosphate <=> D-Ribulose 5-phosphate (R01056, EC 5.3.1.6). Catalysed by ribose 5-phosphate isomerase B: AWM72_05555.

Phosphate acetyltransferase-acetate kinase pathway, acetyl-CoA => acetate (module M00579, complete in this genome):
1) Acetyl-CoA <=> Acetyl phosphate. Acetyl-CoA + Orthophosphate <=> CoA + Acetyl phosphate (R00230, EC 2.3.1.8). Catalysed by phosphate acetyltransferase: eutD (AWM72_07605).
2) Acetyl phosphate <=> Acetate. ATP + Acetate <=> ADP + Acetyl phosphate (R00315, EC 2.7.2.1). Catalysed by acetate kinase: AWM72_00810.

Reductive pentose phosphate cycle (Calvin cycle) (module M00165, partly present):
1) CO2 + D-Ribulose 1,5-bisphosphate <=> 3-Phospho-D-glycerate. Reaction R00024. No gene is listed for this step.
2) 3-Phospho-D-glycerate <=> 3-Phospho-D-glyceroyl phosphate. ATP + 3-Phospho-D-glycerate <=> ADP + 3-Phospho-D-glyceroyl phosphate (R01512, EC 2.7.2.3). Catalysed by phosphoglycerate kinase: AWM72_09000.
3) 3-Phospho-D-glyceroyl phosphate <=> D-Glyceraldehyde 3-phosphate. D-Glyceraldehyde 3-phosphate + Orthophosphate + NAD+ <=> 3-Phospho-D-glyceroyl phosphate + NADH + H+ (R01061, EC 1.2.1.12). Catalysed by glyceraldehyde 3-phosphate dehydrogenase (phosphorylating): AWM72_09005.
4) D-Glyceraldehyde 3-phosphate <=> Glycerone phosphate (R01015, EC 5.3.1.1). Catalysed by triosephosphate isomerase (TIM): tpiA (AWM72_01685).
5) D-Glyceraldehyde 3-phosphate + Glycerone phosphate <=> D-Fructose 1,6-bisphosphate. D-Fructose 1,6-bisphosphate <=> Glycerone phosphate + D-Glyceraldehyde 3-phosphate (R01068, EC 4.1.2.13). Catalysed by fructose-bisphosphate aldolase, class I: AWM72_08465; fructose-bisphosphate aldolase, class II: AWM72_06160.
6) D-Fructose 1,6-bisphosphate <=> D-Fructose 6-phosphate. D-Fructose 1,6-bisphosphate + H2O <=> D-Fructose 6-phosphate + Orthophosphate (R00762, EC 3.1.3.11). Catalysed by fructose-1,6-bisphosphatase III: AWM72_08940.
7) D-Fructose 6-phosphate + D-Glyceraldehyde 3-phosphate <=> D-Erythrose 4-phosphate + D-Xylulose 5-phosphate. Reaction R01067 (AWM72_03530), as in step 1 of module M00007.
8) D-Erythrose 4-phosphate + Glycerone phosphate <=> Sedoheptulose 1,7-bisphosphate. Sedoheptulose 1,7-bisphosphate <=> Glycerone phosphate + D-Erythrose 4-phosphate (R01829, EC 4.1.2.13). Catalysed by fructose-bisphosphate aldolase, class I: AWM72_08465; fructose-bisphosphate aldolase, class II: AWM72_06160.
9) From the product of step 7: D-Erythrose 4-phosphate + D-Fructose 6-phosphate <=> Sedoheptulose 7-phosphate + D-Glyceraldehyde 3-phosphate. Reaction R08575 (AWM72_00455), as in step 2 of module M00007.
10) From the product of step 8: Sedoheptulose 1,7-bisphosphate <=> Sedoheptulose 7-phosphate. Reaction R01845. No gene is listed for this step.
11) Sedoheptulose 7-phosphate + D-Glyceraldehyde 3-phosphate <=> D-Ribose 5-phosphate + D-Xylulose 5-phosphate. Reaction R01641 (AWM72_03530), as in step 3 of module M00007.
12) D-Ribose 5-phosphate <=> D-Ribulose 5-phosphate. Reaction R01056 (AWM72_05555), as in step 5 of module M00007.
13) From the product of step 11: D-Xylulose 5-phosphate <=> D-Ribulose 5-phosphate. Reaction R01529 (AWM72_01825), as in step 4 of module M00007.
14) D-Ribulose 5-phosphate <=> D-Ribulose 1,5-bisphosphate. Reaction R01523. No gene is listed for this step.

Pentose phosphate pathway (Pentose phosphate cycle) (module M00004, partly present):
1) beta-D-Glucose 6-phosphate <=> D-Glucono-1,5-lactone 6-phosphate. Reaction R02736 or R10907. No gene is listed for this step.
2) D-Glucono-1,5-lactone 6-phosphate <=> 6-Phospho-D-gluconate. D-Glucono-1,5-lactone 6-phosphate + H2O <=> 6-Phospho-D-gluconate (R02035, EC 3.1.1.31). Catalysed by 6-phosphogluconolactonase: AWM72_00350.
3) 6-Phospho-D-gluconate <=> D-Ribulose 5-phosphate. Reaction R01528 or R10221. No gene is listed for this step.
4) D-Ribulose 5-phosphate <=> D-Xylulose 5-phosphate. Reaction R01529 (AWM72_01825), as in step 4 of module M00007.
5) From the product of step 3: D-Ribulose 5-phosphate <=> D-Ribose 5-phosphate. Reaction R01056 (AWM72_05555), as in step 5 of module M00007.
6) D-Ribose 5-phosphate + D-Xylulose 5-phosphate <=> Sedoheptulose 7-phosphate + D-Glyceraldehyde 3-phosphate. Reaction R01641 (AWM72_03530), as in step 3 of module M00007.
7) Sedoheptulose 7-phosphate + D-Glyceraldehyde 3-phosphate <=> D-Erythrose 4-phosphate + D-Fructose 6-phosphate. Reaction R08575 (AWM72_00455), as in step 2 of module M00007.
8) D-Erythrose 4-phosphate + D-Xylulose 5-phosphate <=> D-Fructose 6-phosphate + D-Glyceraldehyde 3-phosphate. Reaction R01067 (AWM72_03530), as in step 1 of module M00007.
9) D-Fructose 6-phosphate <=> alpha-D-Glucose 6-phosphate. alpha-D-Glucose 6-phosphate <=> D-Fructose 6-phosphate (R13199, EC 5.3.1.9). Catalysed by glucose-6-phosphate isomerase: pgi (AWM72_01045).
10) alpha-D-Glucose 6-phosphate <=> beta-D-Glucose 6-phosphate (R02739, EC 5.3.1.9). Catalysed by glucose-6-phosphate isomerase: pgi.

Semi-phosphorylative Entner-Doudoroff pathway, gluconate => glycerate-3P (module M00308, partly present):
1) D-Gluconic acid <=> 2-Dehydro-3-deoxy-D-gluconate. Reaction R01538. No gene is listed for this step.
2) 2-Dehydro-3-deoxy-D-gluconate <=> 2-Dehydro-3-deoxy-6-phospho-D-gluconate. ATP + 2-Dehydro-3-deoxy-D-gluconate <=> ADP + 2-Dehydro-3-deoxy-6-phospho-D-gluconate (R01541, EC 2.7.1.45). Catalysed by 2-dehydro-3-deoxygluconokinase: AWM72_02215.
3) 2-Dehydro-3-deoxy-6-phospho-D-gluconate <=> D-Glyceraldehyde 3-phosphate + Pyruvate (R05605, EC 4.1.2.14). Catalysed by 2-dehydro-3-deoxyphosphogluconate aldolase / (4S)-4-hydroxy-2-oxoglutarate aldolase: AWM72_02220.
4) D-Glyceraldehyde 3-phosphate <=> 3-Phospho-D-glyceroyl phosphate. Reaction R01061 (AWM72_09005), as in step 3 of module M00165.
5) 3-Phospho-D-glyceroyl phosphate <=> 3-Phospho-D-glycerate. Reaction R01512 (AWM72_09000), as in step 2 of module M00165.

Further reactions:
Acetyl-CoA <=> Malonyl-CoA. ATP + Acetyl-CoA + HCO3- <=> ADP + Orthophosphate + Malonyl-CoA (R00742, EC 6.4.1.2). Catalysed by acetyl-CoA carboxylase, biotin carboxylase subunit: AWM72_08885; acetyl-CoA carboxylase carboxyl transferase subunit alpha: AWM72_08875; acetyl-CoA carboxylase carboxyl transferase subunit beta: AWM72_08880; acetyl-CoA carboxylase biotin carboxyl carrier protein: AWM72_08895.
(S)-3-Hydroxybutanoyl-CoA <=> Acetoacetyl-CoA. (S)-3-Hydroxybutanoyl-CoA + NAD+ <=> Acetoacetyl-CoA + NADH + H+ (R01975, EC 1.1.1.35). Catalysed by 3-hydroxyacyl-CoA dehydrogenase: AWM72_00500.
Acetoacetyl-CoA <=> Acetyl-CoA. 2 Acetyl-CoA <=> CoA + Acetoacetyl-CoA (R00238, EC 2.3.1.16). Catalysed by acetyl-CoA acyltransferase: AWM72_00505.
Catechol <=> 2-Hydroxymuconate semialdehyde. Catechol + Oxygen <=> 2-Hydroxymuconate semialdehyde (R00816, EC 1.13.11.2). Catalysed by catechol 2,3-dioxygenase: AWM72_04230.
4-Methylcatechol <=> 2-Hydroxy-5-methyl-cis,cis-muconic semialdehyde. 4-Methylcatechol + Oxygen <=> 2-Hydroxy-5-methyl-cis,cis-muconic semialdehyde (R05295, EC 1.13.11.2). Catalysed by catechol 2,3-dioxygenase: AWM72_04230.
Pyruvate <=> Phosphoenolpyruvate. ATP + Pyruvate + Orthophosphate <=> AMP + Phosphoenolpyruvate + Diphosphate (R00206, EC 2.7.9.1). Catalysed by pyruvate, orthophosphate dikinase: AWM72_03695, AWM72_07350.
Pyruvate <=> Oxaloacetate. ATP + Pyruvate + HCO3- <=> ADP + Orthophosphate + Oxaloacetate (R00344, EC 6.4.1.1). Catalysed by pyruvate carboxylase: AWM72_02075.
(R)-3-Hydroxybutanoyl-CoA <=> Crotonoyl-CoA. (R)-3-Hydroxybutanoyl-CoA <=> Crotonoyl-CoA + H2O (R03027, EC 4.2.1.55). Catalysed by 3-hydroxybutyryl-CoA dehydratase: AWM72_06865.
2-Oxoglutarate <=> L-Glutamate. L-Glutamate + NADP+ + H2O <=> 2-Oxoglutarate + Ammonia + NADPH + H+ (R00248, EC 1.4.1.4). Catalysed by glutamate dehydrogenase (NADP+): AWM72_02895.
Glycine <=> L-Serine. 5,10-Methylenetetrahydrofolate + Glycine + H2O <=> Tetrahydrofolate + L-Serine (R00945, EC 2.1.2.1). Catalysed by glycine hydroxymethyltransferase: glyA (AWM72_04010).
D-Glycerate <=> 2-Phospho-D-glycerate. D-Glycerate + ATP <=> 2-Phospho-D-glycerate + ADP (R08572, EC 2.7.1.165). Catalysed by glycerate 2-kinase: AWM72_05035.
2-Phospho-D-glycerate <=> Phosphoenolpyruvate. 2-Phospho-D-glycerate <=> Phosphoenolpyruvate + H2O (R00658, EC 4.2.1.11). Catalysed by enolase 1/2/3: eno (AWM72_08990).
3-Oxoadipyl-CoA <=> Succinyl-CoA. Succinyl-CoA + Acetyl-CoA <=> CoA + 3-Oxoadipyl-CoA (R00829, EC 2.3.1.16). Catalysed by acetyl-CoA acyltransferase: AWM72_00505.
Formate + Tetrahydrofolate <=> 10-Formyltetrahydrofolate. Tetrahydrofolate + Formate + ATP <=> ADP + Orthophosphate + 10-Formyltetrahydrofolate (R00943, EC 6.3.4.3). Catalysed by formate--tetrahydrofolate ligase: AWM72_08795.
10-Formyltetrahydrofolate <=> 5,10-Methenyltetrahydrofolate. 5,10-Methenyltetrahydrofolate + H2O <=> 10-Formyltetrahydrofolate + H+ (R01655, EC 3.5.4.9). Catalysed by methylenetetrahydrofolate dehydrogenase (NADP+) / methenyltetrahydrofolate cyclohydrolase: AWM72_07945.
5,10-Methenyltetrahydrofolate <=> 5,10-Methylenetetrahydrofolate. 5,10-Methylenetetrahydrofolate + NADP+ <=> 5,10-Methenyltetrahydrofolate + NADPH (R01220, EC 1.5.1.5). Catalysed by methylenetetrahydrofolate dehydrogenase (NADP+) / methenyltetrahydrofolate cyclohydrolase: AWM72_07945.
5,10-Methylenetetrahydrofolate <=> 5-Methyltetrahydrofolate. 5-Methyltetrahydrofolate + NAD+ <=> 5,10-Methylenetetrahydrofolate + NADH + H+ (R07168, EC 1.5.1.54). Catalysed by methylenetetrahydrofolate reductase (NADH): AWM72_03890.
L-Aspartate <=> 4-Phospho-L-aspartate. ATP + L-Aspartate <=> ADP + 4-Phospho-L-aspartate (R00480, EC 2.7.2.4). Catalysed by aspartate kinase: AWM72_00360.
4-Phospho-L-aspartate <=> L-Aspartate 4-semialdehyde. L-Aspartate 4-semialdehyde + Orthophosphate + NADP+ <=> 4-Phospho-L-aspartate + NADPH + H+ (R02291, EC 1.2.1.11). Catalysed by aspartate-semialdehyde dehydrogenase: AWM72_01890.
Dimethylamine <=> 2-(Methylthio)ethanesulfonate. Dimethylamine + Coenzyme M <=> 2-(Methylthio)ethanesulfonate + Methylamine (R09999, EC 2.1.1.247, 2.1.1.249). Catalysed by dimethylamine corrinoid protein: AWM72_06460.
D-Galacturonate <=> D-Tagaturonate (R01983, EC 5.3.1.12). Catalysed by glucuronate isomerase: AWM72_02210.
D-Fructose 6-phosphate <=> D-Fructose 1,6-bisphosphate. ATP + D-Fructose 6-phosphate <=> ADP + D-Fructose 1,6-bisphosphate (R00756, EC 2.7.1.11). Catalysed by 6-phosphofructokinase 1: AWM72_01230.
Acetaldehyde <=> Acetate. Acetaldehyde + NAD+ + H2O <=> Acetate + NADH + H+ (R00710, EC 1.2.1.3). Catalysed by aldehyde dehydrogenase (NAD+): AWM72_02690, AWM72_05480, AWM72_05845.
Pyruvate <=> Phosphoenolpyruvate. ATP + Pyruvate <=> ADP + Phosphoenolpyruvate (R00200, EC 2.7.1.40). Catalysed by pyruvate kinase: AWM72_01225, AWM72_01535.
Phosphonoacetaldehyde <=> Acetaldehyde. Phosphonoacetaldehyde + H2O <=> Acetaldehyde + Orthophosphate (R00747, EC 3.11.1.1). Catalysed by phosphonoacetaldehyde hydrolase: AWM72_04160.
Pyruvate <=> Acetyl-CoA. Pyruvate + CoA + NAD+ <=> Acetyl-CoA + CO2 + NADH + H+ (R00209, EC 1.2.1.104). Catalysed by pyruvate dehydrogenase E1 component subunit alpha: AWM72_02120; pyruvate dehydrogenase E1 component subunit beta: AWM72_02115; dihydrolipoyl dehydrogenase: AWM72_02105; pyruvate dehydrogenase E2 component (dihydrolipoyllysine-residue acetyltransferase): AWM72_02110.
Pyruvate <=> Acetyl-CoA. Acetyl-CoA + Formate <=> CoA + Pyruvate (R00212, EC 2.3.1.54). Catalysed by formate C-acetyltransferase: AWM72_07825.
2-Oxoglutarate <=> Succinyl-CoA. 2-Oxoglutarate + CoA + NAD+ <=> Succinyl-CoA + CO2 + NADH + H+ (R08549, EC 1.2.1.105). Catalysed by dihydrolipoyl dehydrogenase: AWM72_02105.
Isocitrate <=> 2-Oxoglutarate. Isocitrate + NAD+ <=> 2-Oxoglutarate + CO2 + NADH + H+ (R00709, EC 1.1.1.41). Catalysed by isocitrate dehydrogenase (NAD+): AWM72_04630.
Glycerone phosphate <=> Methylglyoxal. Glycerone phosphate <=> Methylglyoxal + Orthophosphate (R01016, EC 4.2.3.3). Catalysed by methylglyoxal synthase: AWM72_07760.
D-Ribose 5-phosphate <=> 5-Phospho-alpha-D-ribose 1-diphosphate. ATP + D-Ribose 5-phosphate <=> AMP + 5-Phospho-alpha-D-ribose 1-diphosphate (R01049, EC 2.7.6.1). Catalysed by ribose-phosphate pyrophosphokinase: AWM72_03345.
Glutaconyl-1-CoA <=> Crotonoyl-CoA. Glutaconyl-1-CoA <=> Crotonoyl-CoA + CO2 (R03028, EC 1.3.8.6, 7.2.4.5). Catalysed by carboxybiotin decarboxylase: AWM72_00870; glutaconyl-CoA/methylmalonyl-CoA decarboxylase subunit gamma: AWM72_00875.
L-Serine <=> O-Acetyl-L-serine. L-Serine + Acetyl-CoA <=> O-Acetyl-L-serine + CoA (R00586, EC 2.3.1.30). Catalysed by serine O-acetyltransferase: AWM72_07685.
Hydrogen sulfide + O-Acetyl-L-serine <=> Acetate + L-Cysteine. O-Acetyl-L-serine + Hydrogen sulfide <=> L-Cysteine + Acetate (R00897, EC 2.5.1.47). Catalysed by cysteine synthase: AWM72_03280, AWM72_07680.
L-Serine <=> 5,10-Methylenetetrahydromethanopterin. L-Serine + 5,6,7,8-Tetrahydromethanopterin <=> 5,10-Methylenetetrahydromethanopterin + Glycine + H2O (R09099, EC 2.1.2.1). Catalysed by glycine hydroxymethyltransferase: glyA.
2-Phospho-D-glycerate <=> 3-Phospho-D-glycerate (R01518, EC 5.4.2.11). Catalysed by 2,3-bisphosphoglycerate-dependent phosphoglycerate mutase: gpmA (AWM72_03225), gpmA (AWM72_07820).
alpha-D-Glucose 6-phosphate <=> beta-D-Fructose 6-phosphate (R02740, EC 5.3.1.9). Catalysed by glucose-6-phosphate isomerase: pgi.
3,4-Dihydroxybenzoate <=> 3-Carboxy-cis,cis-muconate. 3,4-Dihydroxybenzoate + Oxygen <=> 3-Carboxy-cis,cis-muconate (R01631, EC 1.13.11.3). Catalysed by protocatechuate 3,4-dioxygenase, alpha subunit: AWM72_06165.
2,3-Dihydroxytoluene <=> 2-Hydroxy-6-keto-2,4-heptadienoate. 2,3-Dihydroxytoluene + Oxygen <=> 2-Hydroxy-6-keto-2,4-heptadienoate (R04089, EC 1.13.11.2). Catalysed by catechol 2,3-dioxygenase: AWM72_04230.
S-(Hydroxymethyl)glutathione <=> S-Formylglutathione. S-(Hydroxymethyl)glutathione + NAD+ <=> S-Formylglutathione + NADH + H+ (R06983, EC 1.1.1.284). Catalysed by S-(hydroxymethyl)glutathione dehydrogenase / alcohol dehydrogenase: AWM72_03030.
S-Formylglutathione <=> Formate. S-Formylglutathione + H2O <=> Formate + Glutathione (R00527, EC 3.1.2.12). Catalysed by S-formylglutathione hydrolase: AWM72_03025.
L-Aspartate 4-semialdehyde <=> (2S,4S)-4-Hydroxy-2,3,4,5-tetrahydrodipicolinate. L-Aspartate 4-semialdehyde + Pyruvate <=> (2S,4S)-4-Hydroxy-2,3,4,5-tetrahydrodipicolinate + H2O (R10147, EC 4.3.3.7). Catalysed by 4-hydroxy-tetrahydrodipicolinate synthase: AWM72_02275.
3-Hydroxypimeloyl-CoA <=> 3-Oxopimeloyl-CoA. 3-Hydroxypimeloyl-CoA + NAD+ <=> 3-Oxopimeloyl-CoA + NADH + H+ (R05305, EC 1.1.1.35). Catalysed by 3-hydroxyacyl-CoA dehydrogenase: AWM72_00500.
3-Oxopimeloyl-CoA <=> Glutaryl-CoA. 3-Oxopimeloyl-CoA + CoA <=> Glutaryl-CoA + Acetyl-CoA (R05586, EC 2.3.1.16). Catalysed by acetyl-CoA acyltransferase: AWM72_00505.
Ammonia <=> L-Glutamine. ATP + L-Glutamate + Ammonia <=> ADP + Orthophosphate + L-Glutamine (R00253, EC 6.3.1.2). Catalysed by glutamine synthetase: AWM72_02790, AWM72_02800.
Acrylic acid <=> Acrylamide. Acrylic acid + Ammonia <=> Acrylamide + H2O (R05551, EC 3.5.1.4). Catalysed by amidase: AWM72_03980.
3'-Phosphoadenylyl sulfate <=> Adenylyl sulfate. 3'-Phosphoadenylyl sulfate + H2O <=> Adenylyl sulfate + Orthophosphate (R00508, EC 3.1.3.7). Catalysed by bifunctional oligoribonuclease and PAP phosphatase NrnA: AWM72_07460.
O-Succinyl-L-homoserine + Hydrogen sulfide <=> L-Homocysteine + Succinate (R01288, EC 2.5.1.48). Catalysed by cystathionine gamma-synthase: AWM72_04350.
Carbamoyl phosphate <=> Ammonia + CO2. ATP + Ammonia + HCO3- <=> ADP + Carbamoyl phosphate + H2O (R00150, EC 2.7.2.2). Catalysed by carbamate kinase: AWM72_00255.
D-Glucose 1-phosphate <=> UDP-glucose. UTP + D-Glucose 1-phosphate <=> Diphosphate + UDP-glucose (R00289, EC 2.7.7.9). Catalysed by UTP--glucose-1-phosphate uridylyltransferase: AWM72_05765, AWM72_06815.
UDP-glucose <=> UDP-glucuronate. UDP-glucose + H2O + 2 NAD+ <=> UDP-glucuronate + 2 NADH + 2 H+ (R00286, EC 1.1.1.22). Catalysed by UDPglucose 6-dehydrogenase: AWM72_02515.
Ethanol <=> Acetaldehyde. Ethanol + NAD+ <=> Acetaldehyde + NADH + H+ (R00754, EC 1.1.1.1). Catalysed by S-(hydroxymethyl)glutathione dehydrogenase / alcohol dehydrogenase: AWM72_03030; alcohol dehydrogenase, propanol-preferring: adhP (AWM72_04835).
D-Fructose 1-phosphate <=> Glycerone phosphate. D-Fructose 1-phosphate <=> Glycerone phosphate + D-Glyceraldehyde (R02568, EC 4.1.2.13). Catalysed by fructose-bisphosphate aldolase, class I: AWM72_08465; fructose-bisphosphate aldolase, class II: AWM72_06160.
beta-D-Glucose <=> beta-D-Glucose 6-phosphate. ATP + beta-D-Glucose <=> ADP + beta-D-Glucose 6-phosphate (R01600, EC 2.7.1.2). Catalysed by glucokinase: AWM72_07505.
alpha-D-Glucose <=> alpha-D-Glucose 6-phosphate. ATP + alpha-D-Glucose <=> ADP + alpha-D-Glucose 6-phosphate (R01786, EC 2.7.1.2). Catalysed by glucokinase: AWM72_07505.
D-Glucose 1-phosphate <=> alpha-D-Glucose 6-phosphate (R00959, EC 5.4.2.2). Catalysed by phosphoglucomutase: AWM72_05805.
Butanoyl-CoA <=> Crotonoyl-CoA. Butanoyl-CoA + NAD+ <=> Crotonoyl-CoA + NADH + H+ (R01171, EC 1.3.1.44). Catalysed by enoyl-[acyl-carrier protein] reductase / trans-2-enoyl-CoA reductase (NAD+): AWM72_06435.
Benzoyl phosphate <=> Benzoate. Benzoyl phosphate + H2O <=> Benzoate + Orthophosphate (R01421, EC 3.6.1.7). Catalysed by acylphosphatase: AWM72_01325.
D-Glucuronate <=> D-Fructuronate (R01482, EC 5.3.1.12). Catalysed by glucuronate isomerase: AWM72_02210.
Pyridoxamine <=> Pyridoxal. Pyridoxamine + H2O + Oxygen <=> Pyridoxal + Ammonia + Hydrogen peroxide (R01710, EC 1.4.3.5). Catalysed by pyridoxamine 5'-phosphate oxidase: AWM72_06230.
Pyridoxine <=> Pyridoxal. Pyridoxine + Oxygen <=> Pyridoxal + Hydrogen peroxide (R01711, EC 1.4.3.5). Catalysed by pyridoxamine 5'-phosphate oxidase: AWM72_06230.
L-Homoserine <=> O-Phospho-L-homoserine. ATP + L-Homoserine <=> ADP + O-Phospho-L-homoserine (R01771, EC 2.7.1.39). Catalysed by homoserine kinase: AWM72_07390.
O-Phospho-L-homoserine <=> L-Threonine. O-Phospho-L-homoserine + H2O <=> L-Threonine + Orthophosphate (R01466, EC 4.2.3.1). Catalysed by threonine synthase: AWM72_02180.
L-Homoserine <=> L-Aspartate 4-semialdehyde. L-Homoserine + NAD+ <=> L-Aspartate 4-semialdehyde + NADH + H+ (R01773, EC 1.1.1.3). Catalysed by homoserine dehydrogenase: AWM72_07385.
L-Homoserine <=> L-Aspartate 4-semialdehyde. L-Homoserine + NADP+ <=> L-Aspartate 4-semialdehyde + NADPH + H+ (R01775, EC 1.1.1.3). Catalysed by homoserine dehydrogenase: AWM72_07385.
L-Homoserine <=> O-Succinyl-L-homoserine. Succinyl-CoA + L-Homoserine <=> CoA + O-Succinyl-L-homoserine (R01777, EC 2.3.1.46). Catalysed by homoserine O-succinyltransferase/O-acetyltransferase: AWM72_07335.
(S)-Lactate <=> Pyruvate. (S)-Lactate + NAD+ <=> Pyruvate + NADH + H+ (R00703, EC 1.1.1.27). Catalysed by L-lactate dehydrogenase: AWM72_03335, AWM72_04940.
N-Succinyl-LL-2,6-diaminoheptanedioate <=> LL-2,6-Diaminoheptanedioate. N-Succinyl-LL-2,6-diaminoheptanedioate + H2O <=> Succinate + LL-2,6-Diaminoheptanedioate (R02734, EC 3.5.1.18). Catalysed by succinyl-diaminopimelate desuccinylase: AWM72_02925, AWM72_03545, AWM72_08820.
meso-2,6-Diaminoheptanedioate <=> L-Lysine. meso-2,6-Diaminoheptanedioate <=> L-Lysine + CO2 (R00451, EC 4.1.1.20). Catalysed by diaminopimelate decarboxylase: AWM72_07695.
D-Fructose <=> D-Fructose 1-phosphate. Protein N(pi)-phospho-L-histidine + D-Fructose <=> Protein histidine + D-Fructose 1-phosphate (R03232, EC 2.7.1.202). Catalysed by fructose PTS system EIIBC or EIIC component: AWM72_07420.
D-Allose 6-phosphate <=> D-Allulose 6-phosphate (R09030, EC 5.3.1.6). Catalysed by ribose 5-phosphate isomerase B: AWM72_05555.
7-Methyl-3-oxo-6-octenoyl-CoA <=> 5-Methylhex-4-enoyl-CoA + Acetyl-CoA. 7-Methyl-3-oxo-6-octenoyl-CoA + CoA <=> 5-Methylhex-4-enoyl-CoA + Acetyl-CoA (R08091, EC 2.3.1.16). Catalysed by acetyl-CoA acyltransferase: AWM72_00505.
5-Methyl-3-oxo-4-hexenoyl-CoA <=> 3-Methylcrotonyl-CoA. 5-Methyl-3-oxo-4-hexenoyl-CoA + CoA <=> 3-Methylcrotonyl-CoA + Acetyl-CoA (R08095, EC 2.3.1.16). Catalysed by acetyl-CoA acyltransferase: AWM72_00505.
2-Aminoethylphosphonate <=> Phosphonoacetaldehyde. 2-Aminoethylphosphonate + Pyruvate <=> Phosphonoacetaldehyde + L-Alanine (R04152, EC 2.6.1.37). Catalysed by 2-aminoethylphosphonate-pyruvate transaminase: AWM72_04165.
2,3,4,5-Tetrahydrodipicolinate <=> (2S,4S)-4-Hydroxy-2,3,4,5-tetrahydrodipicolinate. 2,3,4,5-Tetrahydrodipicolinate + NAD+ + H2O <=> (2S,4S)-4-Hydroxy-2,3,4,5-tetrahydrodipicolinate + NADH + H+ (R04198, EC 1.17.1.8). Catalysed by 4-hydroxy-tetrahydrodipicolinate reductase: AWM72_01115.
2,3,4,5-Tetrahydrodipicolinate <=> (2S,4S)-4-Hydroxy-2,3,4,5-tetrahydrodipicolinate. 2,3,4,5-Tetrahydrodipicolinate + NADP+ + H2O <=> (2S,4S)-4-Hydroxy-2,3,4,5-tetrahydrodipicolinate + NADPH + H+ (R04199, EC 1.17.1.8). Catalysed by 4-hydroxy-tetrahydrodipicolinate reductase: AWM72_01115.
N-Succinyl-LL-2,6-diaminoheptanedioate <=> N-Succinyl-2-L-amino-6-oxoheptanedioate. N-Succinyl-LL-2,6-diaminoheptanedioate + 2-Oxoglutarate <=> N-Succinyl-2-L-amino-6-oxoheptanedioate + L-Glutamate (R04475, EC 2.6.1.17). Catalysed by acetylornithine/N-succinyldiaminopimelate aminotransferase: AWM72_08965.
3-Sulfocatechol <=> 2-Hydroxymuconate. 3-Sulfocatechol + Oxygen + H2O <=> 2-Hydroxymuconate + Sulfite (R07795, EC 1.13.11.2). Catalysed by catechol 2,3-dioxygenase: AWM72_04230.
Chloroacetaldehyde <=> Chloroacetic acid. Chloroacetaldehyde + NAD+ + H2O <=> Chloroacetic acid + NADH + H+ (R05286, EC 1.2.1.3). Catalysed by aldehyde dehydrogenase (NAD+): AWM72_02690, AWM72_05480, AWM72_05845.
trans-3-Chloro-2-propene-1-ol <=> trans-3-Chloroallyl aldehyde. trans-3-Chloro-2-propene-1-ol + NAD+ <=> trans-3-Chloroallyl aldehyde + NADH + H+ (R05233, EC 1.1.1.1). Catalysed by S-(hydroxymethyl)glutathione dehydrogenase / alcohol dehydrogenase: AWM72_03030; alcohol dehydrogenase, propanol-preferring: adhP.
trans-3-Chloroallyl aldehyde <=> trans-3-Chloroacrylic acid. trans-3-Chloroallyl aldehyde + H2O <=> trans-3-Chloroacrylic acid + 2 H+ (R05237, EC 1.2.1.3). Catalysed by aldehyde dehydrogenase (NAD+): AWM72_02690, AWM72_05480, AWM72_05845.
cis-3-Chloro-2-propene-1-ol <=> cis-3-Chloroallyl aldehyde. cis-3-Chloro-2-propene-1-ol + NAD+ <=> cis-3-Chloroallyl aldehyde + NADH + H+ (R05234, EC 1.1.1.1). Catalysed by S-(hydroxymethyl)glutathione dehydrogenase / alcohol dehydrogenase: AWM72_03030; alcohol dehydrogenase, propanol-preferring: adhP.
cis-3-Chloroallyl aldehyde <=> cis-3-Chloroacrylic acid. cis-3-Chloroallyl aldehyde + H2O <=> cis-3-Chloroacrylic acid + 2 H+ (R05238, EC 1.2.1.3). Catalysed by aldehyde dehydrogenase (NAD+): AWM72_02690, AWM72_05480, AWM72_05845.
3-Vinylcatechol <=> 2-Hydroxy-6-oxoocta-2,4,7-trienoate. 3-Vinylcatechol + Oxygen <=> 2-Hydroxy-6-oxoocta-2,4,7-trienoate (R05404, EC 1.13.11.2). Catalysed by catechol 2,3-dioxygenase: AWM72_04230.
Benzoylacetyl-CoA <=> Benzoyl-CoA. Benzoylacetyl-CoA + CoA <=> Benzoyl-CoA + Acetyl-CoA (R05506, EC 2.3.1.16). Catalysed by acetyl-CoA acyltransferase: AWM72_00505.
4-Chlorocatechol <=> 5-Chloro-2-hydroxymuconic semialdehyde. 4-Chlorocatechol + Oxygen <=> 5-Chloro-2-hydroxymuconic semialdehyde (R05406, EC 1.13.11.2). Catalysed by catechol 2,3-dioxygenase: AWM72_04230.
D-Mannonate <=> 2-Dehydro-3-deoxy-D-gluconate. D-Mannonate <=> 2-Dehydro-3-deoxy-D-gluconate + H2O (R05606, EC 4.2.1.8). Catalysed by mannonate dehydratase: AWM72_02235.
1-Hydroxymethylnaphthalene <=> 1-Naphthaldehyde. 1-Hydroxymethylnaphthalene + NAD+ <=> 1-Naphthaldehyde + NADH + H+ (R06917, EC 1.1.1.1). Catalysed by S-(hydroxymethyl)glutathione dehydrogenase / alcohol dehydrogenase: AWM72_03030; alcohol dehydrogenase, propanol-preferring: adhP.
(2-Naphthyl)methanol <=> 2-Naphthaldehyde. (2-Naphthyl)methanol + NAD+ <=> 2-Naphthaldehyde + NADH + H+ (R06927, EC 1.1.1.1). Catalysed by S-(hydroxymethyl)glutathione dehydrogenase / alcohol dehydrogenase: AWM72_03030; alcohol dehydrogenase, propanol-preferring: adhP.
2-Phenylacetamide <=> Phenylacetic acid. 2-Phenylacetamide + H2O <=> Phenylacetic acid + Ammonia (R02540, EC 3.5.1.4). Catalysed by amidase: AWM72_03980.
Benzamide <=> Benzoate. Benzamide + H2O <=> Benzoate + Ammonia (R05590, EC 3.5.1.4). Catalysed by amidase: AWM72_03980.
Methanesulfonic acid <=> Sulfite. Methanesulfonic acid + Reduced FMN + Oxygen <=> FMN + Sulfite + H2O + Formaldehyde (R10206, EC 1.14.14.34, 1.14.14.5). Catalysed by FMN reductase: AWM72_06215.
3,24-Dioxocholest-4-en-26-oyl-CoA <=> 3-Oxochol-4-en-24-oyl-CoA. 3,24-Dioxocholest-4-en-26-oyl-CoA + CoA <=> 3-Oxochol-4-en-24-oyl-CoA + Propanoyl-CoA (R13467, EC 2.3.1.16). Catalysed by acetyl-CoA acyltransferase: AWM72_00505.
3,22-Dioxochol-4-en-24-oyl-CoA <=> 3-Oxopregnene-20-carboxyl-CoA. 3,22-Dioxochol-4-en-24-oyl-CoA + CoA <=> 3-Oxopregnene-20-carboxyl-CoA + Acetyl-CoA (R13471, EC 2.3.1.16). Catalysed by acetyl-CoA acyltransferase: AWM72_00505.
3-[(3aS,4S,5R,7aS)-5-Hydroxy-7a-methyl-1-oxooctahydro-1H-inden-4-yl]-3-oxopropanoyl-CoA <=> (3aS,4S,5R,7aS)-5-Hydroxy-7a-methyl-1-oxooctahydro-1H-indene-4-carboxyl-CoA + Acetyl-CoA. 3-[(3aS,4S,5R,7aS)-5-Hydroxy-7a-methyl-1-oxooctahydro-1H-inden-4-yl]-3-oxopropanoyl-CoA + CoA <=> (3aS,4S,5R,7aS)-5-Hydroxy-7a-methyl-1-oxooctahydro-1H-indene-4-carboxyl-CoA + Acetyl-CoA (R13479, EC 2.3.1.16). Catalysed by acetyl-CoA acyltransferase: AWM72_00505.
9-Carboxy-6-methyl-3,7-dioxononanoyl-CoA <=> 7-Carboxy-4-methyl-5-oxoheptanoyl-CoA. 9-Carboxy-6-methyl-3,7-dioxononanoyl-CoA + CoA <=> 7-Carboxy-4-methyl-5-oxoheptanoyl-CoA + Acetyl-CoA (R13483, EC 2.3.1.16). Catalysed by acetyl-CoA acyltransferase: AWM72_00505.

Modules complete in this genome:
Pentose phosphate pathway, non-oxidative phase, fructose-6P => ribose-5P (M00007)
Phosphate acetyltransferase-acetate kinase pathway, acetyl-CoA => acetate (M00579)
